One subsystem of Lactobacillus pobuzihii E100301 = KCTC 13174 (Tjmoutinho/Lactobacillus), a genome-scale metabolic model of Ligilactobacillus pobuzihii E100301 = KCTC 13174: 15 reactions and 21 genes.
The model file names no subsystems; reactions are grouped by the subsystem or pathway that their identifiers have in BiGG, VMH, KEGG or MetaCyc, so a group may be only a fragment of its pathway.

1. UDPglucose 4-epimerase, EC 5.1.3.2
   UDP-glucose <=> UDP-galactose  (cytosol)
   Genes: 1242253_._4_._peg_._1013 or 1242253_._4_._peg_._1307

2. UTP:alpha-D-galactose-1-phosphate uridylyltransferase, EC 2.7.7.10
   UTP + D-Galactose 1-phosphate <=> PPi + UDP-galactose  (cytosol)
   Genes: 1242253_._4_._peg_._315

3. a-galactosidase (stachyose), EC 3.2.1.22
   H2O + Stachyose => Galactose + Melitose  (cytosol)
   Genes: 1242253_._4_._peg_._1296

4. melibiose galactohydrolase, EC 3.2.1.22
   H2O + Melibiose <=> D-Glucose + Galactose  (cytosol)
   Genes: 1242253_._4_._peg_._1296

5. ATP:D-galactose 1-phosphotransferase, EC 2.7.1.6
   ATP + Galactose <=> ADP + H+ + D-Galactose 1-phosphate  (cytosol)
   Genes: 1242253_._4_._peg_._316

6. Raffinose galactohydrolase, EC 3.2.1.22
   H2O + Melitose => Sucrose + Galactose  (cytosol)
   Genes: 1242253_._4_._peg_._1296

7. sucrose glucohydrolase, EC 3.2.1.10, 3.2.1.20, 3.2.1.48
   H2O + Sucrose => D-Glucose + D-Fructose  (cytosol)
   Genes: 1242253_._4_._peg_._1191 or 1242253_._4_._peg_._829

8. Lactose 6-phosphate 6-phosphogalactohydrolase, EC 3.2.1.85
   H2O + Lactose-6-phosphate => beta-D-Glucose + 6-Phospho-D-galactose  (cytosol)
   Genes: 1242253_._4_._peg_._1775 or 1242253_._4_._peg_._1778

9. D-Galactose 6-phosphate ketol-isomerase, EC 5.3.1.26
   6-Phospho-D-galactose <=> D-Tagatose 6-phosphate  (cytosol)
   Genes: 1242253_._4_._peg_._2028 or 1242253_._4_._peg_._2029 or 1242253_._4_._peg_._1977

10. UTP:D-Tagatose 6-phosphate 1-phosphotransferase, EC 2.7.1.11
   UTP + D-Tagatose 6-phosphate <=> UDP + H+ + D-Tagatose 1,6-biphosphate  (cytosol)
   Genes: 1242253_._4_._peg_._2111 or 1242253_._4_._peg_._362 or 1242253_._4_._peg_._643

11. CTP:D-Tagatose 6-phosphate 1-phosphotransferase, EC 2.7.1.11
   CTP + D-Tagatose 6-phosphate <=> H+ + CDP + D-Tagatose 1,6-biphosphate  (cytosol)
   Genes: 1242253_._4_._peg_._2111 or 1242253_._4_._peg_._362 or 1242253_._4_._peg_._643

12. ATP:D-tagatose-6-phosphate 1-phosphotransferase, EC 2.7.1.11, 2.7.1.144, 2.7.1.56
   ATP + D-Tagatose 6-phosphate <=> ADP + H+ + D-Tagatose 1,6-biphosphate  (cytosol)
   Genes: ((1242253_._4_._peg_._1360 or 1242253_._4_._peg_._2021) and 1242253_._4_._peg_._2077) or 1242253_._4_._peg_._151 or (1242253_._4_._peg_._2111 or 1242253_._4_._peg_._362 or 1242253_._4_._peg_._643) or 1242253_._4_._peg_._316

13. ITP:D-Tagatose 6-phosphate 1-phosphotransferase, EC 2.7.1.11
   ITP + D-Tagatose 6-phosphate <=> H+ + IDP + D-Tagatose 1,6-biphosphate  (cytosol)
   Genes: 1242253_._4_._peg_._2111 or 1242253_._4_._peg_._362 or 1242253_._4_._peg_._643

14. D-tagatose 1,6-bisphosphate D-glyceraldehyde-3-phosphate-lyase (glycerone-phosphate-forming), EC 4.1.2.40
   D-Tagatose 1,6-biphosphate <=> Glycerone-phosphate + Glyceraldehyde3-phosphate  (cytosol)
   Genes: 1242253_._4_._peg_._1924 or 1242253_._4_._peg_._2122

15. rxn03838, EC 3.2.1.22
   H2O + Manninotriose => Galactose + Melibiose  (cytosol)
   Genes: 1242253_._4_._peg_._1296

Subsystem: Galactose metabolism